# Cardiolipin Biosynthesis CL(i-16:0/17:0/i-18:0/i-18:0) (SMP0693425)

Organism: Rattus norvegicus
Category: Metabolite Pathway / Metabolic
Propagated by homology from SMP0237965

## Summary
Cardiolipin (CL) is an important component of the inner mitochondrial membrane where it constitutes about 20% of the total lipid composition. It is essential for the optimal function of numerous enzymes that are involved in mitochondrial energy metabolism (Wikipedia). Cardiolipin biosynthesis occurs mainly in the mitochondria, but there also exists an alternative synthesis route for CDP-diacylglycerol that takes place in the endoplasmic reticulum. This second route may supplement this pathway. All membrane-localized enzymes are coloured dark green in the image. First, dihydroxyacetone phosphate (or glycerone phosphate) from glycolysis is used by the cytosolic enzyme glycerol-3-phosphate dehydrogenase [NAD(+)] to synthesize sn-glycerol 3-phosphate. Second, the mitochondrial outer membrane enzyme glycerol-3-phosphate acyltransferase esterifies an acyl-group to the sn-1 position of sn-glycerol 3-phosphate to form 1-acyl-sn-glycerol 3-phosphate (lysophosphatidic acid or LPA). Third, the enzyme 1-acyl-sn-glycerol-3-phosphate acyltransferase converts LPA into phosphatidic acid (PA or 1,2-diacyl-sn-glycerol 3-phosphate) by esterifying an acyl-group to the sn-2 position of the glycerol backbone. PA is then transferred to the inner mitochondrial membrane to continue cardiolipin synthesis. Fourth, magnesium-dependent phosphatidate cytidylyltransferase catalyzes the conversion of PA into CDP-diacylglycerol. Fifth, CDP-diacylglycerol--glycerol-3-phosphate 3-phosphatidyltransferase synthesizes phosphatidylglycerophosphate (PGP). Sixth, phosphatidylglycerophosphatase and protein-tyrosine phosphatase dephosphorylates PGP to form phosphatidylglycerol (PG). Last, cardiolipin synthase catalyzes the synthesis of cardiolipin by transferring a phosphatidyl group from a second CDP-diacylglycerol to PG. It requires a divalent metal cation cofactor.

## References
PMID 15057822, PMID 22673903, PMID 15489334, PMID 15632090